Metabolic pathways - Algicella marina (part 3 of 7)
KEGG pathway amaq01100
Organism: Algicella marina (Prokaryotes > Bacteria > Alphaproteobacteria > Algicella)
Derived from the reference map by orthology, which does not show that the pathway is active here.

Cysteine biosynthesis, serine => cysteine (module M00021, complete in this genome)
1) L-Serine <=> O-Acetyl-L-serine. L-Serine + Acetyl-CoA <=> O-Acetyl-L-serine + CoA (R00586, EC 2.3.1.30). Catalysed by serine O-acetyltransferase: cysE (GO499_04845).
2) O-Acetyl-L-serine + Hydrogen sulfide <=> L-Cysteine. O-Acetyl-L-serine + Hydrogen sulfide <=> L-Cysteine + Acetate (R00897, EC 2.5.1.47). Catalysed by cysteine synthase: GO499_09735.

C10-C20 isoprenoid biosynthesis, bacteria (module M00364, complete in this genome)
1) Dimethylallyl diphosphate + Isopentenyl diphosphate <=> Geranyl diphosphate. Dimethylallyl diphosphate + Isopentenyl diphosphate <=> Diphosphate + Geranyl diphosphate (R01658, EC 2.5.1.1). Catalysed by farnesyl diphosphate synthase: GO499_18105.
2) Geranyl diphosphate + Isopentenyl diphosphate <=> trans,trans-Farnesyl diphosphate. Geranyl diphosphate + Isopentenyl diphosphate <=> Diphosphate + trans,trans-Farnesyl diphosphate (R02003, EC 2.5.1.10). Catalysed by farnesyl diphosphate synthase: GO499_18105.
3) trans,trans-Farnesyl diphosphate + Isopentenyl diphosphate <=> Geranylgeranyl diphosphate. Reaction R02061. No gene is listed for this step.

Polyamine biosynthesis, arginine => ornithine => putrescine (module M00134, complete in this genome)
1) L-Arginine <=> L-Ornithine. L-Arginine + H2O <=> L-Ornithine + Urea (R00551, EC 3.5.3.1). Catalysed by arginase: rocF (GO499_10090).
2) L-Ornithine <=> Putrescine. L-Ornithine <=> Putrescine + CO2 (R00670, EC 4.1.1.17). Catalysed by ornithine decarboxylase: GO499_18085.

Glutathione biosynthesis, glutamate => glutathione (module M00118, complete in this genome)
1) L-Glutamate <=> gamma-L-Glutamyl-L-cysteine. ATP + L-Glutamate + L-Cysteine <=> ADP + Orthophosphate + gamma-L-Glutamyl-L-cysteine (R00894, EC 6.3.2.2). Catalysed by glutamate---cysteine ligase: GO499_19205; glutamate---cysteine ligase / carboxylate-amine ligase: GO499_10595.
2) gamma-L-Glutamyl-L-cysteine <=> Glutathione. ATP + gamma-L-Glutamyl-L-cysteine + Glycine <=> ADP + Orthophosphate + Glutathione (R00497, EC 6.3.2.3). Catalysed by glutathione synthase: gshB (GO499_12445).

CAM (Crassulacean acid metabolism), light (module M00169, complete in this genome)
1) (S)-Malate <=> Pyruvate + CO2. (S)-Malate + NADP+ <=> Pyruvate + CO2 + NADPH + H+ (R00216, EC 1.1.1.40). Catalysed by malate dehydrogenase (oxaloacetate-decarboxylating)(NADP+): GO499_01800.
2) Pyruvate <=> Phosphoenolpyruvate. ATP + Pyruvate + Orthophosphate <=> AMP + Phosphoenolpyruvate + Diphosphate (R00206, EC 2.7.9.1). Catalysed by pyruvate, orthophosphate dikinase: GO499_03325.

Proline degradation, proline => glutamate (module M00970, complete in this genome)
1) L-Proline <=> (S)-1-Pyrroline-5-carboxylate. L-Proline + Quinone <=> (S)-1-Pyrroline-5-carboxylate + Hydroquinone (R01253, EC 1.5.5.2). Catalysed by RHH-type transcriptional regulator, proline utilization regulon repressor / proline dehydrogenase / delta 1-pyrroline-5-carboxylate dehydrogenase: putA (GO499_03520).
2) (S)-1-Pyrroline-5-carboxylate <=> L-Glutamate 5-semialdehyde. L-Glutamate 5-semialdehyde <=> (S)-1-Pyrroline-5-carboxylate + H2O (R03314). Non-enzymatic.
3) L-Glutamate 5-semialdehyde <=> L-Glutamate. L-Glutamate 5-semialdehyde + NADP+ + H2O <=> L-Glutamate + NADPH + H+ (R13148, EC 1.2.1.88). Catalysed by RHH-type transcriptional regulator, proline utilization regulon repressor / proline dehydrogenase / delta 1-pyrroline-5-carboxylate dehydrogenase: putA.

UDP-Galf biosynthesis, UDP-Glc => UDP-Galf (module M01004, complete in this genome)
1) UDP-glucose <=> UDP-alpha-D-galactose (R00291, EC 5.1.3.2). Catalysed by UDP-glucose 4-epimerase: galE (GO499_17465).
2) UDP-alpha-D-galactose <=> UDP-alpha-D-galactofuranose (R00505, EC 5.4.99.9). Catalysed by UDP-galactopyranose mutase: GO499_15380.

beta-Oxidation (module M00087, partly present)
1) Palmitoyl-CoA <=> trans-Hexadec-2-enoyl-CoA. Palmitoyl-CoA + FAD <=> trans-Hexadec-2-enoyl-CoA + FADH2 (R01279, EC 1.3.8.7). Catalysed by acyl-CoA dehydrogenase: GO499_02505, GO499_06425.
2) trans-Hexadec-2-enoyl-CoA <=> (S)-3-Hydroxyhexadecanoyl-CoA. (S)-3-Hydroxyhexadecanoyl-CoA <=> trans-Hexadec-2-enoyl-CoA + H2O (R04738, EC 4.2.1.17). Catalysed by 3-hydroxyacyl-CoA dehydrogenase / enoyl-CoA hydratase / 3-hydroxybutyryl-CoA epimerase: GO499_10375.
3) (S)-3-Hydroxyhexadecanoyl-CoA <=> 3-Oxopalmitoyl-CoA. (S)-3-Hydroxyhexadecanoyl-CoA + NAD+ <=> 3-Oxopalmitoyl-CoA + NADH + H+ (R04737, EC 1.1.1.35). Catalysed by 3-hydroxyacyl-CoA dehydrogenase / enoyl-CoA hydratase / 3-hydroxybutyryl-CoA epimerase: GO499_10375.
4) 3-Oxopalmitoyl-CoA <=> Tetradecanoyl-CoA + Acetyl-CoA. Reaction R03991. No gene is listed for this step.
5) Tetradecanoyl-CoA <=> trans-Tetradec-2-enoyl-CoA. Tetradecanoyl-CoA + FAD <=> trans-Tetradec-2-enoyl-CoA + FADH2 (R03990, EC 1.3.8.7). Catalysed by acyl-CoA dehydrogenase: GO499_02505, GO499_06425.
6) trans-Tetradec-2-enoyl-CoA <=> (S)-3-Hydroxytetradecanoyl-CoA. (S)-3-Hydroxytetradecanoyl-CoA <=> trans-Tetradec-2-enoyl-CoA + H2O (R04740, EC 4.2.1.17). Catalysed by 3-hydroxyacyl-CoA dehydrogenase / enoyl-CoA hydratase / 3-hydroxybutyryl-CoA epimerase: GO499_10375.
7) (S)-3-Hydroxytetradecanoyl-CoA <=> 3-Oxotetradecanoyl-CoA. (S)-3-Hydroxytetradecanoyl-CoA + NAD+ <=> 3-Oxotetradecanoyl-CoA + NADH (R04739, EC 1.1.1.35). Catalysed by 3-hydroxyacyl-CoA dehydrogenase / enoyl-CoA hydratase / 3-hydroxybutyryl-CoA epimerase: GO499_10375.
8) 3-Oxotetradecanoyl-CoA <=> Lauroyl-CoA + Acetyl-CoA. Reaction R03858. No gene is listed for this step.
9) Lauroyl-CoA <=> 2-trans-Dodecenoyl-CoA. Lauroyl-CoA + FAD <=> 2-trans-Dodecenoyl-CoA + FADH2 (R03857, EC 1.3.8.7). Catalysed by acyl-CoA dehydrogenase: GO499_02505, GO499_06425.
10) 2-trans-Dodecenoyl-CoA <=> (S)-3-Hydroxydodecanoyl-CoA. (S)-3-Hydroxydodecanoyl-CoA <=> 2-trans-Dodecenoyl-CoA + H2O (R04170, EC 4.2.1.17). Catalysed by 3-hydroxyacyl-CoA dehydrogenase / enoyl-CoA hydratase / 3-hydroxybutyryl-CoA epimerase: GO499_10375.
11) (S)-3-Hydroxydodecanoyl-CoA <=> 3-Oxododecanoyl-CoA. (S)-3-Hydroxydodecanoyl-CoA + NAD+ <=> 3-Oxododecanoyl-CoA + NADH + H+ (R04741, EC 1.1.1.35). Catalysed by 3-hydroxyacyl-CoA dehydrogenase / enoyl-CoA hydratase / 3-hydroxybutyryl-CoA epimerase: GO499_10375.
12) 3-Oxododecanoyl-CoA <=> Decanoyl-CoA + Acetyl-CoA. Reaction R04742. No gene is listed for this step.
13) Decanoyl-CoA <=> trans-Dec-2-enoyl-CoA. Decanoyl-CoA + FAD <=> trans-Dec-2-enoyl-CoA + FADH2 (R04754, EC 1.3.8.7). Catalysed by acyl-CoA dehydrogenase: GO499_02505, GO499_06425.
14) trans-Dec-2-enoyl-CoA <=> (S)-Hydroxydecanoyl-CoA. (S)-Hydroxydecanoyl-CoA <=> trans-Dec-2-enoyl-CoA + H2O (R04744, EC 4.2.1.17). Catalysed by 3-hydroxyacyl-CoA dehydrogenase / enoyl-CoA hydratase / 3-hydroxybutyryl-CoA epimerase: GO499_10375.
15) (S)-Hydroxydecanoyl-CoA <=> 3-Oxodecanoyl-CoA. Reaction R04743. No gene is listed for this step.
16) 3-Oxodecanoyl-CoA <=> Octanoyl-CoA + Acetyl-CoA. Reaction R03778. No gene is listed for this step.
17) Octanoyl-CoA <=> trans-Oct-2-enoyl-CoA. Octanoyl-CoA + FAD <=> trans-Oct-2-enoyl-CoA + FADH2 (R03777, EC 1.3.8.7). Catalysed by acyl-CoA dehydrogenase: GO499_02505, GO499_06425.
18) trans-Oct-2-enoyl-CoA <=> (S)-3-Hydroxyoctanoyl-CoA. (S)-3-Hydroxyoctanoyl-CoA <=> trans-Oct-2-enoyl-CoA + H2O (R04746, EC 4.2.1.17). Catalysed by 3-hydroxyacyl-CoA dehydrogenase / enoyl-CoA hydratase / 3-hydroxybutyryl-CoA epimerase: GO499_10375.
19) (S)-3-Hydroxyoctanoyl-CoA <=> 3-Oxooctanoyl-CoA. (S)-3-Hydroxyoctanoyl-CoA + NAD+ <=> 3-Oxooctanoyl-CoA + NADH + H+ (R04745, EC 1.1.1.35). Catalysed by 3-hydroxyacyl-CoA dehydrogenase / enoyl-CoA hydratase / 3-hydroxybutyryl-CoA epimerase: GO499_10375.
20) 3-Oxooctanoyl-CoA <=> Hexanoyl-CoA + Acetyl-CoA. Reaction R04747. No gene is listed for this step.
21) Hexanoyl-CoA <=> trans-Hex-2-enoyl-CoA. Hexanoyl-CoA + FAD <=> trans-Hex-2-enoyl-CoA + FADH2 (R04751, EC 1.3.8.7). Catalysed by acyl-CoA dehydrogenase: GO499_02505, GO499_06425.
22) trans-Hex-2-enoyl-CoA <=> (S)-Hydroxyhexanoyl-CoA. (S)-Hydroxyhexanoyl-CoA <=> trans-Hex-2-enoyl-CoA + H2O (R04749, EC 4.2.1.17). Catalysed by 3-hydroxyacyl-CoA dehydrogenase / enoyl-CoA hydratase / 3-hydroxybutyryl-CoA epimerase: GO499_10375.
23) (S)-Hydroxyhexanoyl-CoA <=> 3-Oxohexanoyl-CoA. (S)-Hydroxyhexanoyl-CoA + NAD+ <=> 3-Oxohexanoyl-CoA + NADH + H+ (R04748, EC 1.1.1.35). Catalysed by 3-hydroxyacyl-CoA dehydrogenase / enoyl-CoA hydratase / 3-hydroxybutyryl-CoA epimerase: GO499_10375.
24) 3-Oxohexanoyl-CoA <=> Butanoyl-CoA + Acetyl-CoA. Acetyl-CoA + Butanoyl-CoA <=> CoA + 3-Oxohexanoyl-CoA (R01177, EC 2.3.1.9). Catalysed by acetyl-CoA C-acetyltransferase: GO499_00485, GO499_09065, GO499_10355, GO499_18500.
25) Butanoyl-CoA <=> Crotonoyl-CoA. Butanoyl-CoA + FAD <=> FADH2 + Crotonoyl-CoA (R01175, EC 1.3.8.7). Catalysed by acyl-CoA dehydrogenase: GO499_02505, GO499_06425.
26) Crotonoyl-CoA <=> (S)-3-Hydroxybutanoyl-CoA. (S)-3-Hydroxybutanoyl-CoA <=> Crotonoyl-CoA + H2O (R03026, EC 4.2.1.150, 4.2.1.17). Catalysed by short-chain-enoyl-CoA hydratase: GO499_16375; 3-hydroxyacyl-CoA dehydrogenase / enoyl-CoA hydratase / 3-hydroxybutyryl-CoA epimerase: GO499_10375.
27) (S)-3-Hydroxybutanoyl-CoA <=> Acetoacetyl-CoA. (S)-3-Hydroxybutanoyl-CoA + NAD+ <=> Acetoacetyl-CoA + NADH + H+ (R01975, EC 1.1.1.35). Catalysed by 3-hydroxyacyl-CoA dehydrogenase / enoyl-CoA hydratase / 3-hydroxybutyryl-CoA epimerase: GO499_10375.
28) Acetoacetyl-CoA <=> Acetyl-CoA. Reaction R00238 (GO499_00485, GO499_09065, GO499_10355, GO499_18500), as in step 1 of module M00373.

3-Hydroxypropionate bi-cycle (module M00376, partly present)
1) Acetyl-CoA <=> Malonyl-CoA. Reaction R00742 (accC, GO499_18680, GO499_17615, accB), as in step 1 of module M00082.
2) Malonyl-CoA <=> 3-Oxopropanoate. Reaction R00740. No gene is listed for this step.
3) 3-Oxopropanoate <=> 3-Hydroxypropanoate. Reaction R09289. No gene is listed for this step.
4) 3-Hydroxypropanoate <=> 3-Hydroxypropionyl-CoA. Reaction R09286. No gene is listed for this step.
5) 3-Hydroxypropionyl-CoA <=> Propenoyl-CoA. 3-Hydroxypropionyl-CoA <=> Propenoyl-CoA + H2O (R03045, EC 4.2.1.17). Catalysed by 3-hydroxyacyl-CoA dehydrogenase / enoyl-CoA hydratase / 3-hydroxybutyryl-CoA epimerase: GO499_10375.
6) Propenoyl-CoA <=> Propanoyl-CoA. Propanoyl-CoA + NADP+ <=> Propenoyl-CoA + NADPH + H+ (R00919, EC 1.3.1.-). Catalysed by acrylyl-CoA reductase (NADPH): GO499_09790.
7) Propanoyl-CoA <=> (S)-Methylmalonyl-CoA. Reaction R01859 (GO499_01775, GO499_01755), as in step 12 of module M00373.
8) (S)-Methylmalonyl-CoA <=> (R)-Methylmalonyl-CoA. Reaction R02765 (mce), as in step 13 of module M00373.
9) (R)-Methylmalonyl-CoA <=> Succinyl-CoA. Reaction R00833 (scpA), as in step 14 of module M00373.
10) Succinyl-CoA <=> Succinate. Reaction R00406. No gene is listed for this step.
11) Succinate <=> Fumarate. Reaction R02164 (GO499_14320, sdhB, sdhC, sdhD), as in step 8 of module M00009.
12) Fumarate <=> (S)-Malate. Reaction R01082 (fumC), as in step 9 of module M00009.
13) (S)-Malate <=> L-Malyl-CoA. Reaction R00406. No gene is listed for this step.
14) L-Malyl-CoA <=> Acetyl-CoA + Glyoxylate. Reaction R00473 (GO499_03725, GO499_18685), as in step 10 of module M00373.
15) From the product of step 6: Propanoyl-CoA <=> L-erythro-3-Methylmalyl-CoA. Reaction R00934 (GO499_03725, GO499_18685), as in step 9 of module M00373.
16) L-erythro-3-Methylmalyl-CoA <=> 2-Methylfumaryl-CoA. Reaction R05076 (GO499_14335), as in step 8 of module M00373.
17) 2-Methylfumaryl-CoA <=> 3-Methylfumaryl-CoA. Reaction R09283. No gene is listed for this step.
18) 3-Methylfumaryl-CoA <=> (3S)-Citramalyl-CoA. 3-Methylfumaryl-CoA + H2O <=> (3S)-Citramalyl-CoA (R09282, EC 4.2.1.153). Catalysed by 3-methylfumaryl-CoA hydratase: GO499_02500.
19) (3S)-Citramalyl-CoA <=> Acetyl-CoA + Pyruvate (R00237, EC 4.1.3.25). Catalysed by malyl-CoA/(S)-citramalyl-CoA lyase: GO499_03725, GO499_18685.

Reductive pentose phosphate cycle (Calvin cycle) (module M00165, partly present)
1) CO2 + D-Ribulose 1,5-bisphosphate <=> 3-Phospho-D-glycerate. Reaction R00024. No gene is listed for this step.
2) 3-Phospho-D-glycerate <=> 3-Phospho-D-glyceroyl phosphate. Reaction R01512 (pgk), as in step 4 of module M00003.
3) 3-Phospho-D-glyceroyl phosphate <=> D-Glyceraldehyde 3-phosphate. Reaction R01061 (gap), as in step 5 of module M00003.
4) D-Glyceraldehyde 3-phosphate <=> Glycerone phosphate. Reaction R01015 (GO499_06875), as in step 6 of module M00003.
5) D-Glyceraldehyde 3-phosphate + Glycerone phosphate <=> D-Fructose 1,6-bisphosphate. Reaction R01068 (GO499_04885), as in step 7 of module M00003.
6) D-Fructose 1,6-bisphosphate <=> D-Fructose 6-phosphate. Reaction R00762 (glpX), as in step 8 of module M00003.
7) D-Fructose 6-phosphate + D-Glyceraldehyde 3-phosphate <=> D-Erythrose 4-phosphate + D-Xylulose 5-phosphate. Reaction R01067 (tkt), as in step 8 of module M00004.
8) D-Erythrose 4-phosphate + Glycerone phosphate <=> Sedoheptulose 1,7-bisphosphate. Sedoheptulose 1,7-bisphosphate <=> Glycerone phosphate + D-Erythrose 4-phosphate (R01829, EC 4.1.2.13). Catalysed by fructose-bisphosphate aldolase, class I: GO499_04885.
9) From the product of step 7: D-Erythrose 4-phosphate + D-Fructose 6-phosphate <=> Sedoheptulose 7-phosphate + D-Glyceraldehyde 3-phosphate. Reaction R08575 (fsa), as in step 7 of module M00004.
10) From the product of step 8: Sedoheptulose 1,7-bisphosphate <=> Sedoheptulose 7-phosphate. Sedoheptulose 1,7-bisphosphate + H2O <=> Sedoheptulose 7-phosphate + Orthophosphate (R01845, EC 3.1.3.11, 3.1.3.37). Catalysed by fructose-1,6-bisphosphatase II / sedoheptulose-1,7-bisphosphatase: glpX.
11) Sedoheptulose 7-phosphate + D-Glyceraldehyde 3-phosphate <=> D-Ribose 5-phosphate + D-Xylulose 5-phosphate. Reaction R01641 (tkt), as in step 6 of module M00004.
12) D-Ribose 5-phosphate <=> D-Ribulose 5-phosphate. Reaction R01056 (rpiA), as in step 5 of module M00004.
13) From the product of step 11: D-Xylulose 5-phosphate <=> D-Ribulose 5-phosphate. Reaction R01529 (GO499_05425), as in step 4 of module M00004.
14) D-Ribulose 5-phosphate <=> D-Ribulose 1,5-bisphosphate. Reaction R01523. No gene is listed for this step.

Cobalamin biosynthesis, anaerobic, uroporphyrinogen III => sirohydrochlorin => cobyrinate a,c-diamide (module M00924, partly present)
1) Uroporphyrinogen III <=> Precorrin 2. 2 S-Adenosyl-L-methionine + Uroporphyrinogen III <=> 2 S-Adenosyl-L-homocysteine + Precorrin 2 (R03194, EC 2.1.1.107). Catalysed by uroporphyrin-III C-methyltransferase / precorrin-2 dehydrogenase / sirohydrochlorin ferrochelatase: cobA (GO499_15040), cobA (GO499_17580); uroporphyrin-III C-methyltransferase: cobA (GO499_11335).
2) Precorrin 2 <=> Sirohydrochlorin. Precorrin 2 + NAD+ <=> Sirohydrochlorin + NADH + H+ (R03947, EC 1.3.1.76). Catalysed by uroporphyrin-III C-methyltransferase / precorrin-2 dehydrogenase / sirohydrochlorin ferrochelatase: cobA.
3) Sirohydrochlorin <=> Cobalt-sirohydrochlorin. Sirohydrochlorin + Cobalt ion <=> Cobalt-sirohydrochlorin + 2 H+ (R05807, EC 4.99.1.3). Catalysed by sirohydrochlorin cobaltochelatase: GO499_11390.
4) Cobalt-sirohydrochlorin <=> Cobalt-factor III. Cobalt-sirohydrochlorin + S-Adenosyl-L-methionine <=> Cobalt-factor III + S-Adenosyl-L-homocysteine (R05808, EC 2.1.1.151). Catalysed by precorrin-2/cobalt-factor-2 C20-methyltransferase: cobI (GO499_11375).
5) Cobalt-factor III <=> Cobalt-precorrin 4. Reaction R11580. No gene is listed for this step.
6) Cobalt-precorrin 4 <=> Cobalt-precorrin 5A. Cobalt-precorrin 4 + S-Adenosyl-L-methionine <=> Cobalt-precorrin 5A + S-Adenosyl-L-homocysteine (R05810, EC 2.1.1.271). Catalysed by precorrin-4/cobalt-precorrin-4 C11-methyltransferase: cobM (GO499_11355).
7) Cobalt-precorrin 5A <=> Cobalt-precorrin 5B. Reaction R07772. No gene is listed for this step.
8) Cobalt-precorrin 5B <=> Cobalt-precorrin 6. Cobalt-precorrin 5B + S-Adenosyl-L-methionine <=> Cobalt-precorrin 6 + S-Adenosyl-L-homocysteine (R07773, EC 2.1.1.195). Catalysed by cobalt-precorrin-5B (C1)-methyltransferase: GO499_11330.
9) Cobalt-precorrin 6 <=> Cobalt-dihydro-precorrin 6. Cobalt-precorrin 6 + NADH + H+ <=> Cobalt-dihydro-precorrin 6 + NAD+ (R05812, EC 1.3.1.106). Catalysed by precorrin-6A/cobalt-precorrin-6A reductase: GO499_11325.
10) Cobalt-dihydro-precorrin 6 <=> Cobalt-precorrin 7. Cobalt-dihydro-precorrin 6 + S-Adenosyl-L-methionine <=> Cobalt-precorrin 7 + S-Adenosyl-L-homocysteine + CO2 (R07774, EC 2.1.1.196). Catalysed by precorrin-6B C5,15-methyltransferase / cobalt-precorrin-6B C5,C15-methyltransferase: cbiE (GO499_11380).
11) Cobalt-precorrin 7 <=> Cobalt-precorrin 8. Cobalt-precorrin 7 + S-Adenosyl-L-methionine <=> Cobalt-precorrin 8 + S-Adenosyl-L-homocysteine (R07775, EC 2.1.1.289). Catalysed by precorrin-6B C5,15-methyltransferase / cobalt-precorrin-6B C5,C15-methyltransferase: cbiE.
12) Cobalt-precorrin 8 <=> Cobyrinate (R05814, EC 5.4.99.60). Catalysed by precorrin-8X/cobalt-precorrin-8 methylmutase: GO499_11385.
13) Cobyrinate <=> Cob(II)yrinate a,c diamide. Cobyrinate + 2 L-Glutamine + 2 ATP + 2 H2O <=> Cob(II)yrinate a,c diamide + 2 L-Glutamate + 2 ADP + 2 Orthophosphate (R05815, EC 6.3.5.11). Catalysed by cobyrinic acid a,c-diamide synthase: GO499_11340.

Tetrahydrofolate biosynthesis, GTP => THF (module M00126, partly present)
1) GTP <=> Formamidopyrimidine nucleoside triphosphate. GTP + H2O <=> Formamidopyrimidine nucleoside triphosphate (R00428, EC 3.5.4.16). Catalysed by GTP cyclohydrolase IA: folE (GO499_03285).
2) Formamidopyrimidine nucleoside triphosphate <=> 2,5-Diaminopyrimidine nucleoside triphosphate. Formamidopyrimidine nucleoside triphosphate + H2O <=> 2,5-Diaminopyrimidine nucleoside triphosphate + Formate (R05046, EC 3.5.4.16). Catalysed by GTP cyclohydrolase IA: folE.
3) 2,5-Diaminopyrimidine nucleoside triphosphate <=> 2,5-Diamino-6-(5'-triphosphoryl-3',4'-trihydroxy-2'-oxopentyl)-amino-4-oxopyrimidine (R05048, EC 3.5.4.16). Catalysed by GTP cyclohydrolase IA: folE.
4) 2,5-Diamino-6-(5'-triphosphoryl-3',4'-trihydroxy-2'-oxopentyl)-amino-4-oxopyrimidine <=> 7,8-Dihydroneopterin 3'-triphosphate. 7,8-Dihydroneopterin 3'-triphosphate + H2O <=> 2,5-Diamino-6-(5'-triphosphoryl-3',4'-trihydroxy-2'-oxopentyl)-amino-4-oxopyrimidine (R04639, EC 3.5.4.16). Catalysed by GTP cyclohydrolase IA: folE.
5) 7,8-Dihydroneopterin 3'-triphosphate <=> Dihydroneopterin phosphate. Reaction R04638. No gene is listed for this step.
6) Dihydroneopterin phosphate <=> 7,8-Dihydroneopterin. Reaction R04621. No gene is listed for this step.
Alternative to steps 5-6: 7,8-Dihydroneopterin 3'-triphosphate <=> 7,8-Dihydroneopterin. 7,8-Dihydroneopterin 3'-triphosphate + 3 H2O <=> 7,8-Dihydroneopterin + 3 Orthophosphate (R04620, EC 3.1.3.1). Catalysed by alkaline phosphatase D: GO499_04435.
7) 7,8-Dihydroneopterin <=> 6-(Hydroxymethyl)-7,8-dihydropterin. 7,8-Dihydroneopterin <=> Glycolaldehyde + 6-(Hydroxymethyl)-7,8-dihydropterin (R03504, EC 4.1.2.25). Catalysed by 7,8-dihydroneopterin aldolase/epimerase/oxygenase: GO499_03335.
8) 6-(Hydroxymethyl)-7,8-dihydropterin <=> 6-Hydroxymethyl-7,8-dihydropterin diphosphate. ATP + 6-(Hydroxymethyl)-7,8-dihydropterin <=> AMP + 6-Hydroxymethyl-7,8-dihydropterin diphosphate (R03503, EC 2.7.6.3). Catalysed by 2-amino-4-hydroxy-6-hydroxymethyldihydropteridine diphosphokinase: folK (GO499_18750).
9) From the product of step 7: 6-(Hydroxymethyl)-7,8-dihydropterin <=> Dihydropteroate. 6-(Hydroxymethyl)-7,8-dihydropterin + 4-Aminobenzoate <=> Dihydropteroate + H2O (R03066, EC 2.5.1.15). Catalysed by dihydropteroate synthase: folP (GO499_03345).
10) From the product of step 8: 6-Hydroxymethyl-7,8-dihydropterin diphosphate <=> Dihydropteroate. 6-Hydroxymethyl-7,8-dihydropterin diphosphate + 4-Aminobenzoate <=> Diphosphate + Dihydropteroate (R03067, EC 2.5.1.15). Catalysed by dihydropteroate synthase: folP.
11) Dihydropteroate <=> Dihydrofolate. ATP + Dihydropteroate + L-Glutamate <=> ADP + Orthophosphate + Dihydrofolate (R02237, EC 6.3.2.12, 6.3.2.17). Catalysed by dihydrofolate synthase / folylpolyglutamate synthase: GO499_17620.
12) Dihydrofolate <=> Tetrahydrofolate. Reaction R00936 or R00939. No gene is listed for this step.

Reductive citrate cycle (Arnon-Buchanan cycle) (module M00173, partly present)
1) Acetyl-CoA <=> Pyruvate. Reaction R01196 or R10866. No gene is listed for this step.
2) Pyruvate <=> Phosphoenolpyruvate. Reaction R00206 (GO499_03325), as in step 2 of module M00169.
3) Phosphoenolpyruvate <=> Oxaloacetate. Orthophosphate + Oxaloacetate <=> H2O + Phosphoenolpyruvate + CO2 (R00345, EC 4.1.1.31). Catalysed by phosphoenolpyruvate carboxylase: GO499_12940.
Alternative to steps 2-3: Pyruvate <=> Oxaloacetate. ATP + Pyruvate + HCO3- <=> ADP + Orthophosphate + Oxaloacetate (R00344, EC 6.4.1.1). Catalysed by pyruvate carboxylase: pyc (GO499_03630).
4) Oxaloacetate <=> (S)-Malate. Reaction R00342 (mdh), as in step 10 of module M00009.
5) (S)-Malate <=> Fumarate. Reaction R01082 (fumC), as in step 9 of module M00009.
6) Fumarate <=> Succinate. Reaction R02164 (GO499_14320, sdhB, sdhC, sdhD), as in step 8 of module M00009.
7) Succinate <=> Succinyl-CoA. Reaction R00405 (sucD, sucC), as in step 7 of module M00009.
8) Succinyl-CoA <=> 2-Oxoglutarate. Reaction R01197. No gene is listed for this step.
9) 2-Oxoglutarate <=> Isocitrate. Reaction R00267 (GO499_06465, GO499_08165), as in step 3 of module M00009.
10) Isocitrate <=> cis-Aconitate. Reaction R01900 (GO499_03970, acnA), as in step 2 of module M00009.
11) cis-Aconitate <=> Citrate. Reaction R01325 (GO499_03970, acnA), as in step 2 of module M00009.
12) Citrate <=> (3S)-Citryl-CoA. Reaction R01322. No gene is listed for this step.
13) (3S)-Citryl-CoA <=> Oxaloacetate + Acetyl-CoA. Reaction R00354. No gene is listed for this step.

Histidine biosynthesis, PRPP => histidine (module M00026, partly present)
1) 5-Phospho-alpha-D-ribose 1-diphosphate <=> 1-(5-Phospho-D-ribosyl)-ATP. 1-(5-Phospho-D-ribosyl)-ATP + Diphosphate <=> ATP + 5-Phospho-alpha-D-ribose 1-diphosphate (R01071, EC 2.4.2.17). Catalysed by ATP phosphoribosyltransferase: GO499_11165; ATP phosphoribosyltransferase regulatory subunit: GO499_11170.
2) 1-(5-Phospho-D-ribosyl)-ATP <=> Phosphoribosyl-AMP. 1-(5-Phospho-D-ribosyl)-ATP + H2O <=> Phosphoribosyl-AMP + Diphosphate (R04035, EC 3.6.1.31). Catalysed by phosphoribosyl-ATP pyrophosphohydrolase: GO499_12045.
3) Phosphoribosyl-AMP <=> 5-(5-Phospho-D-ribosylaminoformimino)-1-(5-phosphoribosyl)-imidazole-4-carboxamide. Phosphoribosyl-AMP + H2O <=> 5-(5-Phospho-D-ribosylaminoformimino)-1-(5-phosphoribosyl)-imidazole-4-carboxamide (R04037, EC 3.5.4.19). Catalysed by phosphoribosyl-AMP cyclohydrolase: hisI (GO499_04570).
4) 5-(5-Phospho-D-ribosylaminoformimino)-1-(5-phosphoribosyl)-imidazole-4-carboxamide <=> N-(5'-Phospho-D-1'-ribulosylformimino)-5-amino-1-(5''-phospho-D-ribosyl)-4-imidazolecarboxamide (R04640, EC 5.3.1.16). Catalysed by phosphoribosylformimino-5-aminoimidazole carboxamide ribotide isomerase: hisA (GO499_12030).
5) N-(5'-Phospho-D-1'-ribulosylformimino)-5-amino-1-(5''-phospho-D-ribosyl)-4-imidazolecarboxamide <=> D-erythro-1-(Imidazol-4-yl)glycerol 3-phosphate. N-(5'-Phospho-D-1'-ribulosylformimino)-5-amino-1-(5''-phospho-D-ribosyl)-4-imidazolecarboxamide + L-Glutamine <=> D-erythro-1-(Imidazol-4-yl)glycerol 3-phosphate + 1-(5'-Phosphoribosyl)-5-amino-4-imidazolecarboxamide + L-Glutamate (R04558, EC 4.3.2.10). Catalysed by imidazole glycerol-phosphate synthase subunit HisF: hisF (GO499_12040); imidazole glycerol-phosphate synthase subunit HisH: hisH (GO499_12010).
6) D-erythro-1-(Imidazol-4-yl)glycerol 3-phosphate <=> 3-(Imidazol-4-yl)-2-oxopropyl phosphate. D-erythro-1-(Imidazol-4-yl)glycerol 3-phosphate <=> 3-(Imidazol-4-yl)-2-oxopropyl phosphate + H2O (R03457, EC 4.2.1.19). Catalysed by imidazoleglycerol-phosphate dehydratase: hisB (GO499_12005).
7) 3-(Imidazol-4-yl)-2-oxopropyl phosphate <=> L-Histidinol phosphate. L-Histidinol phosphate + 2-Oxoglutarate <=> 3-(Imidazol-4-yl)-2-oxopropyl phosphate + L-Glutamate (R03243, EC 2.6.1.9). Catalysed by histidinol-phosphate aminotransferase: GO499_10700, GO499_14115.
8) L-Histidinol phosphate <=> L-Histidinol. Reaction R03013. No gene is listed for this step.
9) L-Histidinol <=> L-Histidinal. L-Histidinol + NAD+ <=> L-Histidinal + NADH + H+ (R03012, EC 1.1.1.23). Catalysed by histidinol dehydrogenase: hisD (GO499_09150).
10) L-Histidinal <=> L-Histidine. L-Histidinal + H2O + NAD+ <=> L-Histidine + NADH + H+ (R01163, EC 1.1.1.23). Catalysed by histidinol dehydrogenase: hisD.

Formaldehyde assimilation, serine pathway (module M00346, partly present)
1) Glycine <=> L-Serine. Reaction R00945 (GO499_10445), as in step 1 of module M00140.
2) L-Serine <=> Hydroxypyruvate. L-Serine + Glyoxylate <=> Hydroxypyruvate + Glycine (R00588, EC 2.6.1.45). Catalysed by alanine-glyoxylate transaminase / serine-glyoxylate transaminase / serine-pyruvate transaminase: GO499_10695.
3) Hydroxypyruvate <=> D-Glycerate. D-Glycerate + NAD+ <=> Hydroxypyruvate + NADH + H+ (R01388, EC 1.1.1.26, 1.1.1.81). Catalysed by glyoxylate reductase: GO499_12295; glyoxylate/hydroxypyruvate reductase: GO499_10020.
4) D-Glycerate <=> 2-Phospho-D-glycerate. D-Glycerate + ATP <=> 2-Phospho-D-glycerate + ADP (R08572, EC 2.7.1.165). Catalysed by glycerate 2-kinase: GO499_19075.
5) 2-Phospho-D-glycerate <=> Phosphoenolpyruvate. Reaction R00658 (GO499_07160), as in step 2 of module M00003.
6) Phosphoenolpyruvate <=> Oxaloacetate. Reaction R00345 (GO499_12940), as in step 3 of module M00173.
7) Oxaloacetate <=> (S)-Malate. Reaction R00342 (mdh), as in step 10 of module M00009.
8) (S)-Malate <=> L-Malyl-CoA. ATP + (S)-Malate + CoA <=> ADP + Orthophosphate + L-Malyl-CoA (R01256, EC 6.2.1.9). Catalysed by malate-CoA ligase subunit alpha: sucD (GO499_03745); malate-CoA ligase subunit beta: GO499_03740.
9) L-Malyl-CoA <=> Glyoxylate. Reaction R00473 (GO499_03725, GO499_18685), as in step 10 of module M00373.
10) Glyoxylate <=> Glycine. Reaction R00588 (GO499_10695), as in step 2 of module M00346.

Riboflavin biosynthesis, plants and bacteria, GTP => riboflavin/FMN/FAD (module M00125, partly present)
1) GTP <=> 2,5-Diamino-6-(5-phospho-D-ribosylamino)pyrimidin-4(3H)-one. GTP + 4 H2O <=> Formate + 2,5-Diamino-6-(5-phospho-D-ribosylamino)pyrimidin-4(3H)-one + 2 Orthophosphate (R00425, EC 3.5.4.25). Catalysed by GTP cyclohydrolase II: ribA (GO499_14930); 3,4-dihydroxy 2-butanone 4-phosphate synthase / GTP cyclohydrolase II: ribB (GO499_01185).
2) 2,5-Diamino-6-(5-phospho-D-ribosylamino)pyrimidin-4(3H)-one <=> 5-Amino-6-(5'-phosphoribosylamino)uracil. 2,5-Diamino-6-(5-phospho-D-ribosylamino)pyrimidin-4(3H)-one + H2O <=> 5-Amino-6-(5'-phosphoribosylamino)uracil + Ammonia (R03459, EC 3.5.4.26). Catalysed by diaminohydroxyphosphoribosylaminopyrimidine deaminase / 5-amino-6-(5-phosphoribosylamino)uracil reductase: ribD (GO499_01210).
3) 5-Amino-6-(5'-phosphoribosylamino)uracil <=> 5-Amino-6-(5'-phospho-D-ribitylamino)uracil. 5-Amino-6-(5'-phospho-D-ribitylamino)uracil + NADP+ <=> 5-Amino-6-(5'-phosphoribosylamino)uracil + NADPH + H+ (R03458, EC 1.1.1.193). Catalysed by diaminohydroxyphosphoribosylaminopyrimidine deaminase / 5-amino-6-(5-phosphoribosylamino)uracil reductase: ribD.
4) 5-Amino-6-(5'-phospho-D-ribitylamino)uracil <=> 5-Amino-6-(1-D-ribitylamino)uracil. Reaction R07280. No gene is listed for this step.
5) New starting compound: D-Ribulose 5-phosphate <=> L-3,4-Dihydroxybutan-2-one 4-phosphate. D-Ribulose 5-phosphate <=> L-3,4-Dihydroxybutan-2-one 4-phosphate + Formate (R07281, EC 4.1.99.12). Catalysed by 3,4-dihydroxy 2-butanone 4-phosphate synthase / GTP cyclohydrolase II: ribB.
6) 5-Amino-6-(1-D-ribitylamino)uracil + L-3,4-Dihydroxybutan-2-one 4-phosphate <=> 6,7-Dimethyl-8-(D-ribityl)lumazine. 5-Amino-6-(1-D-ribitylamino)uracil + L-3,4-Dihydroxybutan-2-one 4-phosphate <=> 6,7-Dimethyl-8-(D-ribityl)lumazine + 2 H2O + Orthophosphate (R04457, EC 2.5.1.78). Catalysed by 6,7-dimethyl-8-ribityllumazine synthase: GO499_01180.
7) 6,7-Dimethyl-8-(D-ribityl)lumazine <=> Riboflavin. 2 6,7-Dimethyl-8-(D-ribityl)lumazine <=> Riboflavin + 5-Amino-6-(1-D-ribitylamino)uracil (R00066, EC 2.5.1.9). Catalysed by riboflavin synthase: GO499_01190.
8) Riboflavin <=> FMN. ATP + Riboflavin <=> ADP + FMN (R00549, EC 2.7.1.26). Catalysed by riboflavin kinase / FMN adenylyltransferase: GO499_12285.
9) FMN <=> FAD. ATP + FMN <=> Diphosphate + FAD (R00161, EC 2.7.7.2). Catalysed by riboflavin kinase / FMN adenylyltransferase: GO499_12285.

Deoxyribonucleotide biosynthesis, ADP/GDP/CDP/UDP => dATP/dGTP/dCTP/dUTP (module M00053, partly present)
1) ADP <=> dADP. dADP + Thioredoxin disulfide + H2O <=> Thioredoxin + ADP (R02017, EC 1.17.4.1). Catalysed by ribonucleoside-diphosphate reductase alpha chain: GO499_07030, GO499_11135.
2) dADP <=> dATP. ATP + dADP <=> ADP + dATP (R01137, EC 2.7.4.6). Catalysed by nucleoside-diphosphate kinase: GO499_06700.
3) New starting compound: GDP <=> dGDP. dGDP + Thioredoxin disulfide + H2O <=> GDP + Thioredoxin (R02019, EC 1.17.4.1). Catalysed by ribonucleoside-diphosphate reductase alpha chain: GO499_07030, GO499_11135.
4) dGDP <=> dGTP. ATP + dGDP <=> ADP + dGTP (R01857, EC 2.7.4.6). Catalysed by nucleoside-diphosphate kinase: GO499_06700.
5) New starting compound: CDP <=> dCDP. dCDP + Thioredoxin disulfide + H2O <=> Thioredoxin + CDP (R02024, EC 1.17.4.1). Catalysed by ribonucleoside-diphosphate reductase alpha chain: GO499_07030, GO499_11135.
6) dCDP <=> dCTP. ATP + dCDP <=> ADP + dCTP (R02326, EC 2.7.4.6). Catalysed by nucleoside-diphosphate kinase: GO499_06700.
7) New starting compound: UDP <=> dUDP. dUDP + Thioredoxin disulfide + H2O <=> Thioredoxin + UDP (R02018, EC 1.17.4.1). Catalysed by ribonucleoside-diphosphate reductase alpha chain: GO499_07030, GO499_11135.
8) dUDP <=> dUTP. ATP + dUDP <=> ADP + dUTP (R02331, EC 2.7.4.6). Catalysed by nucleoside-diphosphate kinase: GO499_06700.

Leucine degradation, leucine => acetoacetate + acetyl-CoA (module M00036, partly present)
1) L-Leucine <=> 4-Methyl-2-oxopentanoate. L-Leucine + 2-Oxoglutarate <=> 4-Methyl-2-oxopentanoate + L-Glutamate (R01090, EC 2.6.1.42). Catalysed by branched-chain amino acid aminotransferase: GO499_00600, GO499_13925, GO499_17790.
2) 4-Methyl-2-oxopentanoate + Enzyme N6-(lipoyl)lysine => [Dihydrolipoyllysine-residue (2-methylpropanoyl)transferase] S-(3-methylbutanoyl)dihydrolipoyllysine. 4-Methyl-2-oxopentanoate + Thiamin diphosphate <=> 3-Methyl-1-hydroxybutyl-ThPP + CO2 (R07601, EC 1.2.4.4). Catalysed by 2-oxoisovalerate dehydrogenase E1 component: GO499_08700. Then: 3-Methyl-1-hydroxybutyl-ThPP + Enzyme N6-(lipoyl)lysine <=> [Dihydrolipoyllysine-residue (2-methylpropanoyl)transferase] S-(3-methylbutanoyl)dihydrolipoyllysine + Thiamin diphosphate (R07602, EC 1.2.4.4). Catalysed by 2-oxoisovalerate dehydrogenase E1 component: GO499_08700.
3) [Dihydrolipoyllysine-residue (2-methylpropanoyl)transferase] S-(3-methylbutanoyl)dihydrolipoyllysine <=> 3-Methylbutanoyl-CoA + Enzyme N6-(dihydrolipoyl)lysine. Reaction R04097. No gene is listed for this step.
4) Enzyme N6-(dihydrolipoyl)lysine <=> Enzyme N6-(lipoyl)lysine. Reaction R07618 (lpdA, GO499_14405), as in step 6 of module M00009.
5) From the product of step 3: 3-Methylbutanoyl-CoA <=> 3-Methylcrotonyl-CoA. 3-Methylbutanoyl-CoA + FAD <=> 3-Methylcrotonyl-CoA + FADH2 (R04095, EC 1.3.8.4, 1.3.8.7). Catalysed by acyl-CoA dehydrogenase: GO499_02505, GO499_06425; isovaleryl-CoA dehydrogenase: GO499_11995.
6) 3-Methylcrotonyl-CoA <=> 3-Methylglutaconyl-CoA. ATP + 3-Methylcrotonyl-CoA + HCO3- <=> ADP + Orthophosphate + 3-Methylglutaconyl-CoA (R04138, EC 6.4.1.4). Catalysed by 3-methylcrotonyl-CoA carboxylase alpha subunit: GO499_11980; 3-methylcrotonyl-CoA carboxylase beta subunit: GO499_11990.
7) 3-Methylglutaconyl-CoA <=> (S)-3-Hydroxy-3-methylglutaryl-CoA. (S)-3-Hydroxy-3-methylglutaryl-CoA <=> 3-Methylglutaconyl-CoA + H2O (R02085, EC 4.2.1.18). Catalysed by methylglutaconyl-CoA hydratase: GO499_11970.
8) (S)-3-Hydroxy-3-methylglutaryl-CoA <=> Acetoacetate. (S)-3-Hydroxy-3-methylglutaryl-CoA <=> Acetyl-CoA + Acetoacetate (R01360, EC 4.1.3.4). Catalysed by hydroxymethylglutaryl-CoA lyase: GO499_11975.

KDO2-lipid A biosynthesis, Raetz pathway, LpxL-LpxM type (module M00060, partly present)
1) UDP-N-acetyl-alpha-D-glucosamine <=> UDP-3-O-(3-hydroxytetradecanoyl)-N-acetylglucosamine. (3R)-3-Hydroxytetradecanoyl-[acyl-carrier protein] + UDP-N-acetyl-alpha-D-glucosamine <=> Acyl-carrier protein + UDP-3-O-(3-hydroxytetradecanoyl)-N-acetylglucosamine (R04567, EC 2.3.1.129). Catalysed by UDP-N-acetylglucosamine acyltransferase: lpxA (GO499_05690).
2) UDP-3-O-(3-hydroxytetradecanoyl)-N-acetylglucosamine <=> UDP-3-O-(3-hydroxytetradecanoyl)-D-glucosamine. UDP-3-O-(3-hydroxytetradecanoyl)-N-acetylglucosamine + H2O <=> UDP-3-O-(3-hydroxytetradecanoyl)-D-glucosamine + Acetate (R04587, EC 3.5.1.108). Catalysed by UDP-3-O-[3-hydroxymyristoyl] N-acetylglucosamine deacetylase: GO499_02080.
3) UDP-3-O-(3-hydroxytetradecanoyl)-D-glucosamine <=> UDP-2,3-bis(3-hydroxytetradecanoyl)glucosamine. UDP-3-O-(3-hydroxytetradecanoyl)-D-glucosamine + (3R)-3-Hydroxytetradecanoyl-[acyl-carrier protein] <=> UDP-2,3-bis(3-hydroxytetradecanoyl)glucosamine + Acyl-carrier protein (R04550, EC 2.3.1.191). Catalysed by UDP-3-O-[3-hydroxymyristoyl] glucosamine N-acyltransferase: lpxD (GO499_08325).
4) UDP-2,3-bis(3-hydroxytetradecanoyl)glucosamine <=> Lipid X. UDP-2,3-bis(3-hydroxytetradecanoyl)glucosamine + H2O <=> UMP + Lipid X (R04549, EC 3.6.1.54). Catalysed by UDP-2,3-diacylglucosamine hydrolase: GO499_05695.
5) UDP-2,3-bis(3-hydroxytetradecanoyl)glucosamine + Lipid X <=> Lipid A disaccharide. UDP-2,3-bis(3-hydroxytetradecanoyl)glucosamine + Lipid X <=> UDP + Lipid A disaccharide (R04606, EC 2.4.1.182). Catalysed by lipid-A-disaccharide synthase: lpxB (GO499_05700).
